Unknown_SEED_model (yw595/SEED): Propanoate metabolism
Organism: Escherichia coli KO11FL
13 reactions and 17 genes.
The model file names no subsystems; reactions are grouped by the subsystem or pathway that their identifiers have in BiGG, VMH, KEGG or MetaCyc, so a group may be only a fragment of its pathway.

1. Propanoate:CoA ligase (AMP-forming), EC 6.2.1.1
   ATP + H+ + Propionate <=> PPi + Propionyladenylate  (cytosol)
   Genes: peg.3127

2. Propinol adenylate:CoA ligase (AMP-forming), EC 6.2.1.1
   CoA + Propionyladenylate <=> AMP + Propionyl-CoA  (cytosol)
   Genes: peg.3127

3. (S)-2-Methyl-3-oxopropanoyl-CoA carboxy-lyase, EC 4.1.1.41, 4.1.1.94, 7.2.4.3
   H+ + D-methylmalonyl-CoA <=> CO2 + Propionyl-CoA  (cytosol)
   Genes: peg.1298

4. Acetyl-CoA:formate C-acetyltransferase, EC 2.3.1.54
   CoA + 2-Oxobutyrate <=> Formate + Propionyl-CoA  (cytosol)
   Genes: (peg.4504) or (peg.808) or (peg.4037) or (peg.3286) or (peg.5129) or (peg.808)

5. Propanoate:CoA ligase (ADP-forming), EC 6.2.1.13
   ATP + CoA + Propionate <=> ADP + Phosphate + Propionyl-CoA  (cytosol)
   Genes: peg.3127 and peg.539

6. 2-Methylcitrate oxaloacetate-lyase, EC 4.1.3.31
   CoA + H+ + 2-Methylcitrate <=> H2O + Oxaloacetate + Propionyl-CoA  (cytosol)
   Genes: peg.541

7. acetyl-CoA:phosphate acetyltransferase, EC 2.3.1.8
   Phosphate + H+ + Propionyl-CoA <=> CoA + Propionyl phosphate  (cytosol)
   Genes: peg.144

8. ATP:acetate phosphotransferase, EC 2.7.2.1
   ATP + H+ + Propionate <=> ADP + Propionyl phosphate  (cytosol)
   Genes: (peg.145) or (peg.807) or (peg.807)

9. Acetoacetyl-CoA:acetate CoA-transferase, EC 2.8.3.8
   Acetate + Acetoacetyl-CoA <=> Acetyl-CoA + Acetoacetate  (cytosol)
   Genes: peg.2427

10. (2S,3R)-3-Hydroxybutane-1,2,3-tricarboxylate pyruvate-lyase, EC 4.1.3.30
   Methylisocitrate <=> Pyruvate + Succinate  (cytosol)
   Genes: peg.542

11. Glycerone-phosphate phospho-lyase, EC 4.2.3.3
   Glycerone-phosphate <=> Phosphate + H+ + 2-Oxopropanal  (cytosol)
   Genes: peg.2259

12. 2-Hydroxybutane-1,2,3-tricarboxylate hydro-lyase, EC 4.2.1.79
   2-Methylcitrate <=> H2O + cis-2-Methylaconitate  (cytosol)
   Genes: peg.540

13. Propane-1,2-diol:NAD+ oxidoreductase, EC 1.1.1.77
   NAD + 1,2-Propanediol <=> NADH + H+ + L-Lactaldehyde  (cytosol)
   Genes: peg.2586